Bile acid biosynthesis in Homo sapiens (part 2 of 2)
Subsystem of blankName (saracardoso/Metabolic_Models), a genome-scale metabolic model of Homo sapiens. It holds 230 reactions and 97 genes.

117. MAR01682, EC 1.14.13.15
   5beta-cholestane-3alpha,7alpha-diol + H+ + NADPH + O2 => 5beta-cholestane-3alpha,7alpha,26-triol + H2O + NADP+  (mitochondria)
   Genes: CYP27A1
   Evidence: PMID 1708392, 2019602, 9660774

118. MAR01685, EC 1.14.13.15
   5beta-cholestane-3alpha,7alpha,26-triol + NADP+ => 3alpha,7alpha-dihydroxy-5beta-cholestan-26-al + H+ + NADPH  (mitochondria)
   Genes: CYP27A1
   Evidence: PMID 1708392, 9660774

119. MAR01693, EC 1.14.13.15
   3alpha,7alpha-dihydroxy-5beta-cholestan-26-al + NADPH + O2 => 3alpha,7alpha-dihydroxy-5beta-cholestanate + H2O + NADP+  (mitochondria)
   Genes: CYP27A1
   Evidence: PMID 1708392, 9660774

120. RE1807M, EC 1.14.13.67
   3alpha,7alpha-dihydroxy-5beta-cholestan-26-al + H2O + NADP+ <=> 3alpha,7alpha-dihydroxy-5beta-cholestanate + 2 H+ + NADPH  (mitochondria)
   Genes: CYP27A1
   Evidence: PMID 9660774

121. RE1804M, EC 1.5.3.11
   5beta-cholestane-3alpha,7alpha,26-triol + NAD+ <=> 3alpha,7alpha-dihydroxy-5beta-cholestan-26-al + H+ + NADH  (mitochondria)
   Genes: CYP27A1
   Evidence: PMID 9660774

122. 5-Beta-Cytochrome P450, Family 27, Subfamily A, Polypeptide 1, EC 1.14.13.15
   5beta-cholestane-3alpha,7alpha,26-triol + H+ + NADPH + O2 => 3alpha,7alpha-dihydroxy-5beta-cholestan-26-al + 2 H2O + NADP+  (mitochondria)
   Genes: CYP27A1

123. MAR01687, EC 1.14.15.15
   5beta-cholestane-3alpha,7alpha-diol + H+ + NADPH + O2 => 5beta-cholestane-3alpha,7alpha,27-triol + H2O + NADP+  (mitochondria)
   Genes: CYP27A1
   Evidence: PMID 11454857

124. MAR01689, EC 1.14.15.15
   5beta-cholestane-3alpha,7alpha,27-triol + NAD+ => 3alpha,7alpha-dihydroxy-5beta-cholestan-27-al + H+ + NADH  (mitochondria)
   Genes: CYP27A1
   Evidence: PMID 9660774

125. MAR01691, EC 1.14.13.15
   3alpha,7alpha-dihydroxy-5beta-cholestan-27-al + H2O + NADP+ => 3alpha,7alpha-dihydroxy-5beta-cholestanate + 2 H+ + NADPH  (mitochondria)
   Genes: CYP27A1
   Evidence: PMID 9660774

126. MAR01699, EC 6.2.1.28, 6.2.1.7
   3alpha,7alpha-dihydroxy-5beta-cholestanate + ATP + CoA => 25(R)DHCA-CoA + AMP + PPi  (endoplasmic reticulum)
   Genes: SLC27A5 or SLC27A2
   Evidence: PMID 10198260, 12543708, 3183523

127. MAR01700, EC 6.2.1.28, 6.2.1.7
   3alpha,7alpha-dihydroxy-5beta-cholestanate + ATP + CoA => 25(R)DHCA-CoA + AMP + PPi  (peroxisome)
   Genes: SLC27A5 or SLC27A2
   Evidence: PMID 10198260, 12543708, 3183523

128. MAR01703, EC 5.1.99.4
   25(R)DHCA-CoA <=> 25(S)DHCA-CoA  (peroxisome)
   Genes: AMACR
   Evidence: PMID 7649182, 11060344, 10655068

129. MAR01704, EC 1.17.99.3
   25(S)DHCA-CoA + O2 => 3alpha,7alpha-dihydroxy-5beta-cholest-24-enoyl-CoA + H2O2  (peroxisome)
   Genes: ACOX2
   Evidence: PMID 8943006, 8387517

130. MAR01706, EC 4.2.1.107
   3alpha,7alpha-dihydroxy-5beta-cholest-24-enoyl-CoA + H2O => (24R,25R)3alpha,7alpha,24-trihydroxy-5beta-cholestanoyl-CoA  (peroxisome)
   Genes: ACAA1 and EHHADH and HSD17B4
   Evidence: PMID 8902629

131. MAR01708, EC 4.2.1.107
   (24R,25R)3alpha,7alpha,24-trihydroxy-5beta-cholestanoyl-CoA + NAD+ => 3alpha,7alpha-dihydroxy-24-oxo-5beta-cholestanoyl coa + H+ + NADH  (peroxisome)
   Genes: ACAA1 and EHHADH and HSD17B4
   Evidence: PMID 8902629

132. MAR01710, EC 2.3.1.176, 2.3.1.154
   3alpha,7alpha-dihydroxy-24-oxo-5beta-cholestanoyl coa + CoA => chenodeoxycholoyl-CoA + propanoyl-CoA  (peroxisome)
   Genes: ACAA1 or SCP2 or MYO5B
   Evidence: PMID 1703300, 10706581

133. MAR01720, EC 2.3.1.65
   chenodeoxycholoyl-CoA + taurine => CoA + taurochenodeoxycholate  (peroxisome)
   Genes: BAAT
   Evidence: PMID 12810727, 6884990

134. Bile Acid Coenzyme A: Amino Acid N-Acyltransferase, EC 2.3.1.65
   chenodeoxycholoyl-CoA + glycine => CoA + glycochenodeoxycholate  (peroxisome)
   Genes: BAAT

135. Hydroxysteroid (17-Beta) Dehydrogenase 4
   (24R,25R)3alpha,7alpha,24-trihydroxy-5beta-cholestanoyl-CoA + 2 H+ + 2 NADPH + O2 => 3alpha,7alpha-dihydroxy-5beta-cholest-24-enoyl-CoA + 3 H2O + 2 NADP+  (peroxisome)
   Genes: HSD17B4

136. Acyl-Coenzyme A Oxidase 2, Branched Chain, EC 1.3.3.6
   3alpha,7alpha-dihydroxy-5beta-cholest-24-enoyl-CoA + FADH2 + 0.5 O2 => (24R,25R)3alpha,7alpha,24-trihydroxy-5beta-cholestanoyl-CoA + FAD  (peroxisome)
   Genes: ACOX2
   Evidence: PMID 11181649

137. Peroxisomal Thiolase 2, EC 2.7.7.4
   7 3alpha,7alpha-dihydroxy-5beta-cholest-24-enoyl-CoA + 3 CO2 + 8 CoA + 2 H2O => 8 propanoyl-CoA + 7 Chenodeoxyglycocholoyl Coenzyme A  (peroxisome)
   Genes: SCP2
   Evidence: PMID 1703300

138. Bile Acid Coenzyme A: Amino Acid N-Acyltransferase, EC 2.3.1.65
   glycine + Chenodeoxyglycocholoyl Coenzyme A => CoA + glycochenodeoxycholate  (peroxisome)
   Genes: BAAT

139. Alpha-Methylacyl Coenzyme A Racemase (Reductase), EC 5.1.99.4
   25(R)DHCA-CoA + 0.5 O2 => 3alpha,7alpha-dihydroxy-5beta-cholest-24-enoyl-CoA + H2O  (peroxisome)
   Genes: AMACR

140. Propionyl Coenzyme A C2-Trimethyltridecanoyltransferase, EC 2.3.1.154
   25(R)DHCA-CoA + CoA + O2 => chenodeoxycholoyl-CoA + H2O + propanoyl-CoA  (peroxisome)
   Genes: SCP2
   Evidence: PMID 10706581

141. MAR01727, EC 6.2.1.7
   AMP + chenodeoxycholoyl-CoA + PPi <=> ATP + chenodiol + CoA  (endoplasmic reticulum)
   Genes: SLC27A5 or SLC27A2
   Evidence: PMID 10749848, 10884298, 15026425, 438652, 6173037

142. MAR01735, EC 1.14.13.98
   cholesterol + H+ + NADPH + O2 => 24-hydroxycholesterol + H2O + NADP+  (cytosol)
   Genes: CYP46A1
   Evidence: PMID 14640697, 10377398

143. MAR01737, EC 1.14.13.99
   24-hydroxycholesterol + H+ + NADPH + O2 => cholest-5-ene-3beta,7alpha,24(S)-triol + H2O + NADP+  (cytosol)
   Genes: CYP39A1
   Evidence: PMID 10748047

144. MAR01738, EC 1.1.1.181
   cholest-5-ene-3beta,7alpha,24(S)-triol + NAD+ => 4-cholesten-7alpha,24(S)-diol-3-one + H+ + NADH  (cytosol)
   Genes: HSD3B7
   Evidence: PMID 12679481, 11067870

145. MAR01739, EC 1.14.13.95
   4-cholesten-7alpha,24(S)-diol-3-one + H+ + NADPH + O2 => 4-cholesten-7alpha,12alpha,24(S)-triol-3-one + H2O + NADP+  (cytosol)
   Genes: CYP8B1
   Evidence: PMID 10051404

146. MAR01740, EC 1.3.1.3
   4-cholesten-7alpha,12alpha,24(S)-triol-3-one + H+ + NADPH => 5beta-cholestan-7alpha,12alpha,24(S)-triol-3-one + NADP+  (cytosol)
   Genes: AKR1D1
   Evidence: PMID 7508385

147. MAR01742, EC 1.1.1.50
   5beta-cholestan-7alpha,12alpha,24(S)-triol-3-one + H+ + NADPH => 5beta-cholestan-3alpha,7alpha,12alpha,24(S)-tetrol + NADP+  (cytosol)
   Genes: AKR1C4
   Evidence: PMID 11158055

148. MAR01741, EC 1.3.1.3
   4-cholesten-7alpha,24(S)-diol-3-one + H+ + NADPH => 5beta-cholestan-7alpha,24(S)-diol-3-one + NADP+  (cytosol)
   Genes: AKR1D1
   Evidence: PMID 7508385

149. MAR01743, EC 1.1.1.50
   5beta-cholestan-7alpha,24(S)-diol-3-one + H+ + NADPH => 5beta-cholestan-3alpha,7alpha,24(S)-triol + NADP+  (cytosol)
   Genes: AKR1C4
   Evidence: PMID 11158055

150. MAR01746, EC 1.14.13.15
   5beta-cholestan-3alpha,7alpha,12alpha,24(S)-tetrol + H+ + NADPH + O2 => 5beta-cholestan-3alpha,7alpha,12alpha,24(S),27-pentol + H2O + NADP+  (mitochondria)
   Genes: CYP27A1
   Evidence: PMID 1708392, 2019602, 9660774

151. MAR01748, EC 1.14.13.15
   5beta-cholestan-3alpha,7alpha,12alpha,24(S),27-pentol + H+ + NADPH + O2 => 3alpha,7alpha,12alpha,24(S)-tetrahydroxy-5beta-cholestan-27-al + 2 H2O + NADP+  (mitochondria)
   Genes: CYP27A1
   Evidence: PMID 1708392, 9660774

152. MAR01750, EC 1.14.13.15
   3alpha,7alpha,12alpha,24(S)-tetrahydroxy-5beta-cholestan-27-al + NADPH + O2 => H2O + NADP+ + tetraHCA  (mitochondria)
   Genes: CYP27A1
   Evidence: PMID 1708392, 9660774

153. MAR01747, EC 1.14.13.15
   5beta-cholestan-3alpha,7alpha,24(S)-triol + H+ + NADPH + O2 => 5beta-cholestan-3alpha,7alpha,24(S),27-tetrol + H2O + NADP+  (mitochondria)
   Genes: CYP27A1
   Evidence: PMID 1708392, 2019602, 9660774

154. MAR01749, EC 1.14.13.15
   5beta-cholestan-3alpha,7alpha,24(S),27-tetrol + H+ + NADPH + O2 => 3alpha,7alpha,24(S)-trihydroxy-5beta-cholestan-27-al + 2 H2O + NADP+  (mitochondria)
   Genes: CYP27A1
   Evidence: PMID 1708392, 9660774

155. MAR01751, EC 1.14.13.15
   3alpha,7alpha,24(S)-trihydroxy-5beta-cholestan-27-al + NADPH + O2 => 3,7,24THCA + H2O + NADP+  (mitochondria)
   Genes: CYP27A1
   Evidence: PMID 1708392, 9660774

156. MAR01754, EC 6.2.1.7
   ATP + CoA + tetraHCA => 25(R)TetraHCA-CoA + AMP + PPi  (cytosol)
   Genes: SLC27A5 or SLC27A2
   Evidence: PMID 10479480, 10749848, 11980911

157. MAR01756, EC 6.2.1.7
   3,7,24THCA + ATP + CoA => 3,7,24THCA-CoA + AMP + PPi  (cytosol)
   Genes: SLC27A5 or SLC27A2
   Evidence: PMID 10479480, 10749848, 11980911

158. MAR01760, EC 5.1.99.4
   25(R)TetraHCA-CoA => (24R,25R)3alpha,7alpha,12alpha,24-tetrahydroxy-5beta-cholestanoyl-CoA  (peroxisome)
   Genes: AMACR
   Evidence: PMID 7649182, 11060344, 10655068

159. MAR01761, EC 5.1.99.4
   3,7,24THCA-CoA => (24R,25R)3alpha,7alpha,24-trihydroxy-5beta-cholestanoyl-CoA  (peroxisome)
   Genes: AMACR
   Evidence: PMID 7649182, 11060344, 10655068

160. MAR01762, EC 1.14.13.15
   cholesterol + H+ + NADPH + O2 => 27-hydroxycholesterol + H2O + NADP+  (mitochondria)
   Genes: CYP27A1
   Evidence: PMID 1708392

161. MAR01765, EC 1.14.13.100
   27-hydroxycholesterol + H+ + NADPH + O2 => cholest-5-ene-3beta,7alpha,27-triol + H2O + NADP+  (cytosol)
   Genes: CYP7B1
   Evidence: PMID 10588945

162. MAR01766, EC 1.1.1.181
   cholest-5-ene-3beta,7alpha,27-triol + NAD+ => 4-cholesten-7alpha,27-diol-3-one + H+ + NADH  (cytosol)
   Genes: HSD3B7
   Evidence: PMID 12679481, 11067870

163. MAR01767, EC 1.14.13.95
   4-cholesten-7alpha,27-diol-3-one + H+ + NADPH + O2 => 4-cholesten-7alpha,12alpha,27-triol-3-one + H2O + NADP+  (cytosol)
   Genes: CYP8B1
   Evidence: PMID 10051404

164. MAR01768, EC 1.3.1.3
   4-cholesten-7alpha,12alpha,27-triol-3-one + H+ + NADPH => 5beta-cholestan-7alpha,12alpha,27-triol-3-one + NADP+  (cytosol)
   Genes: AKR1D1
   Evidence: PMID 7508385

165. MAR01770, EC 1.1.1.50
   5beta-cholestan-7alpha,12alpha,27-triol-3-one + H+ + NADPH => 5beta-cholestane-3alpha,7alpha,12alpha,26-tetrol + NADP+  (cytosol)
   Genes: AKR1C4
   Evidence: PMID 11158055

166. MAR01769, EC 1.3.1.3
   4-cholesten-7alpha,27-diol-3-one + H+ + NADPH => 5beta-cholestan-7alpha,27-diol-3-one + NADP+  (cytosol)
   Genes: AKR1D1
   Evidence: PMID 7508385

167. MAR01771, EC 1.1.1.50
   5beta-cholestan-7alpha,27-diol-3-one + H+ + NADPH => 5beta-cholestane-3alpha,7alpha,26-triol + NADP+  (cytosol)
   Genes: AKR1C4
   Evidence: PMID 11158055

168. MAR01776, EC 1.14.99.38
   cholesterol + H+ + NADPH + O2 => 25-hydroxycholesterol + H2O + NADP+  (endoplasmic reticulum)
   Genes: CH25H
   Evidence: PMID 9852097

169. MAR01777, EC 1.14.13.100
   25-hydroxycholesterol + H+ + NADPH + O2 => cholest-5-ene-3beta,7alpha,25-triol + H2O + NADP+  (endoplasmic reticulum)
   Genes: CYP7B1
   Evidence: PMID 10588945

170. MAR01781, EC 1.14.99.38
   cholesterol + H+ + NADPH + O2 => 20-hydroxycholesterol + H2O + NADP+  (endoplasmic reticulum)
   Genes: CH25H
   Evidence: PMID 9852097

171. MAR01783, EC 1.1.1.145, 5.3.3.1
   20-hydroxycholesterol + NAD+ => 7alpha-hydroxycholest-4-en-3-one + H+ + NADH  (endoplasmic reticulum)
   Genes: HSD3B1 or HSD3B2
   Evidence: PMID 11067870, 11454857, 10599696, 1401999

172. MAR01784, EC 1.14.99.38
   cholesterol + H+ + NADPH + O2 => 26-hydroxycholesterol + H2O + NADP+  (mitochondria)
   Genes: CH25H
   Evidence: PMID 9852097

173. RE2814M, EC 3.5.1.14
   26-hydroxycholesterol + NAD+ <=> H+ + NADH + 7alpha-hydroxycholest-4-en-3-one  (mitochondria)

174. Steroid Delta-Isomerase, EC 5.3.3.1
   NAD+ + 20-hydroxycholesterol <=> H+ + NADH + 7alpha-hydroxycholest-4-en-3-one  (mitochondria)
   Genes: HSD3B1 or HSD3B2
   Evidence: PMID 10599696, 11067870, 11454857, 1401999

175. 3Alpha-Hydroxysteroid 3-Dehydrogenase (Si-Specific), EC 1.1.1.50
   5beta-cholestane-3alpha,7alpha-diol + 2 NADP+ <=> 2 H+ + 2 NADPH + 7alpha-hydroxycholest-4-en-3-one  (mitochondria)
   Evidence: PMID 11454857

176. MAR01785, EC 1.14.99.38
   cholesterol + H+ + NADPH + O2 => 26-hydroxycholesterol + H2O + NADP+  (endoplasmic reticulum)
   Genes: CH25H
   Evidence: PMID 9852097

177. MAR01787
   26-hydroxycholesterol + NAD+ => 7alpha-hydroxycholest-4-en-3-one + H+ + NADH  (endoplasmic reticulum)

178. Oxysterol 7Alpha-Hydroxylase
   26-hydroxycholesterol + H+ + NADPH + O2 => H2O + NADP+ + cholest-5-ene-3beta,7alpha,27-triol  (endoplasmic reticulum)
   Genes: CYP7B1

179. MAR01786, EC 1.14.99.38
   cholesterol + H+ + NADPH + O2 => 26-hydroxycholesterol + H2O + NADP+  (cytosol)
   Genes: CH25H
   Evidence: PMID 9852097

180. MAR01797, EC 1.14.13.-
   26-hydroxycholesterol + H+ + NADPH + O2 => cholest-5-ene-3beta,7alpha,27-triol + H2O + NADP+  (cytosol)
   Genes: CYP2E1 or CYP27A1
   Evidence: PMID 11181760, 11067870, 11454857

181. MAR01810, EC 1.14.13.67
   5beta-cholestan-3alpha,7alpha,12alpha-triol + H+ + NADPH + O2 => 5beta-cholestane-3alpha,7alpha,12alpha,25-tetrol + H2O + NADP+  (endoplasmic reticulum)
   Genes: CYP3A4
   Evidence: PMID 11454857, 9931427, 10706592

182. MAR01811, EC 1.14.13.15
   5beta-cholestane-3alpha,7alpha,12alpha,25-tetrol + H+ + NADPH + O2 => 5beta-cholestane-3alpha,7alpha,12alpha,24s,25-pentol + H2O + NADP+  (endoplasmic reticulum)
   Genes: CYP27A1
   Evidence: PMID 11454857

183. MAR01813, EC 1.1.1.-
   3alpha,7alpha,12alpha,25-tetrahydroxy-5beta-cholestane-24-one + H+ + NADPH <=> 5beta-cholestane-3alpha,7alpha,12alpha,24s,25-pentol + NADP+  (endoplasmic reticulum)
   Genes: HSD17B14 or HSD3B7 or DHRS2 or HTATIP2 or RDH10 or MDH1B or RDH12 or CBR4 or CTBP1 or RDH13 or BDH2 or HSD11B1L or SDR9C7 or SDR16C5 or HSD11B2 or SDR42E2 or SDR42E1 or WWOX or AKR1C1 or ADH5 or AKR1B10 or HSD17B11 or AKR1C4 or HSD17B8 or AKR1B15 or RDH14
   Evidence: PMID 9931427, 10706592

184. MAR01831, EC 1.14.13.17
   cholate + H2O + NADP+ => 3alpha,12alpha-dihydroxy-5beta-cholanate + H+ + NADPH + O2  (endoplasmic reticulum)
   Genes: CYP7A1
   Evidence: PMID 12393855, 11344576

185. MAR01833, EC 6.2.1.7
   3alpha,12alpha-dihydroxy-5beta-cholanate + ATP + CoA <=> AMP + deoxycholoyl-CoA + PPi  (endoplasmic reticulum)
   Genes: SLC27A5 or SLC27A2
   Evidence: PMID 6639941

186. UDP-Glucuronosyltransferase (UGT) ER (deoxycholic acid), EC 2.4.1.17
   3alpha,12alpha-dihydroxy-5beta-cholanate + UDP-glucuronate => UDP + Deoxycholic acid-24glucuronide, CDA-24G  (endoplasmic reticulum)
   Genes: UGT2B7 or UGT2A1
   Evidence: PMID 23756265, 21995321

187. UDP-Glucuronosyltransferase (UGT) ER (deoxycholic acid), EC 2.4.1.17
   3alpha,12alpha-dihydroxy-5beta-cholanate + UDP-glucuronate => UDP + Deoxycholic acid-3glucuronide, CDA-3G  (endoplasmic reticulum)
   Genes: UGT2B7 or UGT2A1
   Evidence: PMID 23756265, 21995321

188. MAR01840, EC 1.14.13.95
   H+ + lithocholate + NADPH + O2 => 3alpha,12alpha-dihydroxy-5beta-cholanate + H2O + NADP+  (endoplasmic reticulum)
   Genes: CYP8B1
   Evidence: PMID 11980911

189. MAR01842, EC 6.2.1.-, 2.3.1.65
   AMP + H+ + PPi + taurolithocholate <=> ATP + lithocholate + taurine  (peroxisome)
   Genes: BAAT
   Evidence: PMID 11980911, 11980911

190. MAR01846, EC 2.8.2.14
   glycolithocholate + PAPS => H+ + PAP + sulfoglycolithocholate  (cytosol)
   Genes: SULT2A1

191. MAR03908, EC 1.13.11.20
   cysteine + O2 => 3-sulfinoalanine + 2 H+  (cytosol)
   Genes: CDO1
   Evidence: PMID 7524679

192. MAR03910, EC 4.1.1.15, 4.1.1.29
   3-sulfinoalanine + 2 H+ => CO2 + hypotaurine  (cytosol)
   Genes: GAD1 or GAD2 or CSAD
   Evidence: PMID 1516767, 6128735, 6956856

193. MAR08063
   2 3-sulfinoalanine + 2 H+ + O2 => 2 L-cysteate  (cytosol)

194. MAR08065, EC 4.1.1.15, 4.1.1.29
   H+ + L-cysteate => CO2 + taurine  (cytosol)
   Genes: GAD1 or GAD2 or CSAD

195. MAR04679, EC 1.13.11.19
   cysteamine + O2 => H+ + hypotaurine  (cytosol)
   Genes: ADO
   Evidence: PMID 17153586, 17581819, 3657558

196. MAR08064
   2 3-sulfinoalanine + 2 H+ + O2 => 2 L-cysteate  (mitochondria)

197. Cytochrome P450, Family 46, Subfamily A, Polypeptide 1
   cholesterol + H+ + NADPH + O2 => H2O + NADP+ + 24-hydroxycholesterol  (endoplasmic reticulum)
   Genes: CYP46A1

198. Oxysterol 7-Alpha-Hydroxylase, EC 1.14.13.15
   H+ + NADPH + O2 + 24-hydroxycholesterol => H2O + NADP+ + cholest-5-ene-3beta,7alpha,24(S)-triol  (endoplasmic reticulum)
   Genes: CYP39A1

199. Formation of 7-Ketolithocholate
   H+ + NADPH + O2 + Chenodeoxycholate => 2 H2O + NADP+ + 7-Ketolithocholate  (cytosol)
   Evidence: PMID 11344576, 6631218

200. Formation of Ursodeoxycholate
   H+ + NADPH + 7-Ketolithocholate => NADP+ + ursodeoxycholate  (cytosol)
   Evidence: PMID 11344576, 6631218

201. Formation of Ursodeoxycholyl Coa
   ATP + CoA + ursodeoxycholate => AMP + PPi + Ursodeoxycholyl Coenzyme A  (cytosol)
   Evidence: PMID 11344576, 6631218

202. Ursodeoxycholic acid sulfotransferase, EC 2.8.2.14
   PAPS + ursodeoxycholate => H+ + PAP + Ursodeoxycholic acid 3-sulfate  (cytosol)
   Genes: SULT2A1
   Evidence: PMID 16949895, 19131563, 25210150

203. MAR10128
   ATP + CoA + ursodeoxycholate => AMP + PPi + ursodeoxycholoyl-CoA  (cytosol)

204. MAR10129
   H2O + ursodeoxycholoyl-CoA => CoA + H+ + ursodeoxycholate  (cytosol)

205. 3-dehydro-chenodehydroxycholic acid formation, EC 1.14.13.97
   H+ + NADPH + O2 + Chenodeoxycholate => 2 H2O + NADP+ + 3-Dehydrochenodeoxychollyc acid; 7oxo-3alpha-hydroxy-5beta-cholan-24-oic acid  (cytosol)
   Genes: CYP3A4
   Evidence: PMID 15708356, 17263554

206. UDP-Glucuronosyltransferase (UGT) (cholic acid), EC 2.4.1.17
   cholate + UDP-glucuronate => UDP + Cholic acid-24glucuronide, CA-24G  (endoplasmic reticulum)
   Genes: UGT2A1
   Evidence: PMID 10529008, 8244999, 21995321, 23756265

207. UDP-Glucuronosyltransferase (UGT) cytosolic (chenodeoxycholic acid), EC 2.4.1.17
   UDP-glucuronate + Chenodeoxycholate => UDP + Chenodeoxycholic acid-24glucuronide, CDCA-24G  (cytosol)
   Genes: UGT2A3 or UGT2A1 or UGT1A3
   Evidence: PMID 17058234, 23756265, 25210150

208. UDP-Glucuronosyltransferase (UGT) (chenodeoxycholic acid), EC 2.4.1.17
   UDP-glucuronate + Chenodeoxycholate => UDP + Chenodeoxycholic acid-24glucuronide, CDCA-24G  (endoplasmic reticulum)
   Genes: UGT2A3 or UGT2A1 or UGT1A3
   Evidence: PMID 17058234, 23756265, 25210150

209. UDP-Glucuronosyltransferase (UGT) cytosolic (chenodeoxycholic acid), EC 2.4.1.17
   UDP-glucuronate + Chenodeoxycholate => UDP + Chenodeoxycholic acid-3glucuronide, CDCA-3G  (cytosol)
   Genes: UGT2A3 or UGT2B7 or UGT2A1
   Evidence: PMID 17058234, 23756265, 25210150, 16749861, 10529008

210. UDP-Glucuronosyltransferase (UGT) ER (chenodeoxycholic acid), EC 2.4.1.17
   UDP-glucuronate + Chenodeoxycholate => UDP + Chenodeoxycholic acid-3glucuronide, CDCA-3G  (endoplasmic reticulum)
   Genes: UGT2A3 or UGT2B7 or UGT2A1
   Evidence: PMID 17058234, 23756265, 25210150, 16749861, 10529008

211. Chenodeoxycholic acid 6alpha-hydroxylase, EC 1.14.13.97
   H+ + NADPH + O2 + Chenodeoxycholate => H2O + NADP+ + Hyocholic acid; gamma-Muricholate  (cytosol)
   Genes: CYP3A4
   Evidence: PMID 10216279, 17263554

212. UDP-Glucuronosyltransferase (UGT) cytosolic (hyocholic acid), EC 2.4.1.17
   UDP-glucuronate + Hyocholic acid; gamma-Muricholate => UDP + Hyocholic acid-24glucuronide, HCA-24G  (cytosol)
   Genes: UGT2A3 or UGT2B7 or UGT2A1
   Evidence: PMID 10529008, 8244999, 21995321, 23756265

213. UDP-Glucuronosyltransferase (UGT) cytosolic (hyocholic acid), EC 2.4.1.17
   UDP-glucuronate + Hyocholic acid; gamma-Muricholate => UDP + Hyocholic acid-6glucuronide, HCA-6G  (cytosol)
   Genes: UGT2B4 or UGT2B7
   Evidence: PMID 10529008, 8244999, 23756265

214. UDP-Glucuronosyltransferase (UGT) (hyocholic acid), EC 2.4.1.17
   UDP-glucuronate + Hyocholic acid; gamma-Muricholate => UDP + Hyocholic acid-24glucuronide, HCA-24G  (endoplasmic reticulum)
   Genes: UGT2A3 or UGT2B7 or UGT2A1
   Evidence: PMID 10529008, 8244999, 21995321, 23756265

215. UDP-Glucuronosyltransferase (UGT) ER (hyocholic acid), EC 2.4.1.17
   UDP-glucuronate + Hyocholic acid; gamma-Muricholate => UDP + Hyocholic acid-6glucuronide, HCA-6G  (endoplasmic reticulum)
   Genes: UGT2B4 or UGT2B7
   Evidence: PMID 10529008, 8244999, 23756265

216. UDP-Glucuronosyltransferase (UGT) (hyodeoxycholic acid), EC 2.4.1.17
   UDP-glucuronate + hyodeoxycholate => H+ + UDP + Hyodeoxycholic acid-24glucuronide, HDCA-24G  (endoplasmic reticulum)
   Genes: UGT2A3 or UGT2A1 or UGT1A3
   Evidence: PMID 10529008, 8244999, 21995321, 23756265

217. UDP-Glucuronosyltransferase (UGT) ER (hyodeoxycholic acid), EC 2.4.1.17
   UDP-glucuronate + hyodeoxycholate => H+ + UDP + Hyodeoxycholic acid-6glucuronide, HDCA-6G  (endoplasmic reticulum)
   Genes: UGT2A3 or UGT2B4 or UGT2B7 or UGT2A1
   Evidence: PMID 10529008, 8244999, 23756265

218. UDP-Glucuronosyltransferase (UGT) ER (lithocholic acid), EC 2.4.1.17
   lithocholate + UDP-glucuronate => UDP + Lithocholic acid-24glucuronide, CDCA-24G  (endoplasmic reticulum)
   Genes: UGT2A3 or UGT2B7 or UGT2A1 or UGT1A3
   Evidence: PMID 17058234, 23756265, 25210150

219. UDP-Glucuronosyltransferase (UGT) ER (lithocholic acid), EC 2.4.1.17
   lithocholate + UDP-glucuronate => UDP + Lithocholic acid-3glucuronide, CDCA-3G  (endoplasmic reticulum)
   Genes: UGT2A3 or UGT2B7 or UGT2A1
   Evidence: PMID 17058234, 23756265, 25210150, 16749861, 10529008, 21995321

220. Taurodeoxycholic acid sulfotransferase, EC 2.8.2.14
   PAPS + taurodeoxycholate => H+ + PAP + Taurodeoxycholic acid 3-sulfate  (cytosol)
   Genes: SULT2A1
   Evidence: PMID 16949895, 19131563, 25210150

221. MAR10080
   ATP + CoA + alpha-muricholic acid => AMP + PPi + alpha-muricholoyl-CoA  (cytosol)
   Evidence: PMID 17404808, 19498215

222. MAR10092
   H2O + alpha-muricholoyl-CoA => CoA + H+ + alpha-muricholic acid  (cytosol)
   Evidence: PMID 12810727, 6884990

223. MAR10094, EC 6.2.1.7
   ATP + CoA + beta-muricholic acid => AMP + PPi + beta-muricholoyl-CoA  (cytosol)
   Evidence: PMID 12810727, 6884990

224. MAR10095
   H2O + beta-muricholoyl-CoA => CoA + H+ + beta-muricholic acid  (cytosol)
   Evidence: PMID 12810727, 6884990

225. MAR10097, EC 6.2.1.7
   ATP + CoA + omega-muricholic acid => AMP + PPi + omega-muricholoyl-CoA  (cytosol)
   Evidence: PMID 12810727, 6884990

226. MAR10098
   H2O + omega-muricholoyl-CoA => CoA + H+ + omega-muricholic acid  (cytosol)
   Evidence: PMID 12810727, 6884990

227. MAR10105, EC 6.2.1.7
   ATP + CoA + hyocholic acid => AMP + PPi + hyocholoyl-CoA  (cytosol)
   Evidence: PMID 12810727, 6884990

228. MAR10106
   H2O + hyocholoyl-CoA => CoA + H+ + hyocholic acid  (cytosol)
   Evidence: PMID 12810727, 6884990

229. MAR10111, EC 6.2.1.7
   ATP + CoA + dehydrocholic acid => AMP + PPi + dehydrocholoyl-CoA  (cytosol)
   Evidence: PMID 12810727, 6884990

230. MAR10112
   H2O + dehydrocholoyl-CoA => CoA + H+ + dehydrocholic acid  (cytosol)
   Evidence: PMID 12810727, 6884990